Cardiolipin Biosynthesis CL(15:1(9Z)/16:1(11Z)/16:1(11Z)/25:0) (SMP0011487, PW012345)

Organism: Saccharomyces cerevisiae
Category: Metabolite Pathway / Metabolic

Description:
The biosynthesis of cardiolipin (CL) begins in the endoplasmic reticulum. Glycerone phosphate interacts with an NADPH resulting in the release of NADP and glycerol 3-phosphate. Glycerol 3-phosphate reacts with glycerol-3-phosphate O-acyltransferase resulting in the release of 1-acyl-sn-glycerol 3-phosphate (lysophosphatidic acid or LysoPA). The resulting compound reacts with an acyl-CoA via lysophosphatidate acyltransferase, resulting in the release of a phosphatidic acid (PA or 1,2-diacyl-sn-glycerol 3-phosphate). Phosphatidic acid is transported to the mitochondrial outer membrane. Once in, it gets transported into the mitochondrial inner membrane. The phosphatidic acid reacts with cytidine triphosphate through a phosphatidate cytidyltransferase resulting in the release of a CDP-diacylglycerol (CDP-DG). The resulting compound reacts with a glycerol 3-phosphate through a CDP-diacylglycerol-glycerol-3-phosphate 3-phosphatidyltransferase resulting in the release of cytidine monophosphate and phosphatidylglycerophosphate (PGP). PGP reacts with phosphatidylglycerophosphatase GEP4 resulting in the release of phosphatidylglycerol (PG). PG reacts with a CDP-DG through a cardiolipin synthase resulting in the release of CL and cytidine monophosphate. Cardiolipin remodelling begins with the removal of an acyl chain to form 1-monolysocardiolipin (1-MLCL) via the lipase Cld1p. This is followed by the enzyme Taz1p transferring an acyl chain from a phospholipid (e.g. phosphatidylcholine) to reform cardiolipin.

Reactions and transport:
1. Hydrogen Ion + Glycerone phosphate + NADPH => NADP + Glycerol 3-phosphate
2. (2E)-Hexadecenoyl-CoA + Glycerol 3-phosphate => Coenzyme A + 1-palmitoylglycerol 3-phosphate; catalysed by Glycerol-3-phosphate O-acyltransferase (GPT2, SCT1)
3. Palmityl-CoA + 1-palmitoylglycerol 3-phosphate => Coenzyme A + PA(15:1(9Z)/16:1(11Z)); catalysed by oleoyl-CoA: lysophosphatidate acyltransferase (LOA1, ALE1, TGL4, SLC1, TGL5)
4. Transport: PA(15:1(9Z)/16:1(11Z)) [Mitochondrial Outer Membrane] => PA(15:1(9Z)/16:1(11Z)) [Inner Membrane]; transporter: Ups1/Mdm35p heterodimer (UPS1, MDM35)
5. Transport: PA(15:1(9Z)/16:1(11Z)) [Endoplasmic Reticulum] => PA(15:1(9Z)/16:1(11Z)) [Mitochondrial Outer Membrane]; transporter: ERMES COMPLEX (MMM1, MDM12, MDM10, MDM34)
6. PA(15:1(9Z)/16:1(11Z)) + Cytidine triphosphate + Hydrogen Ion => Pyrophosphate + CDP-DG(15:1(9Z)/16:1(11Z)); catalysed by Phosphatidate cytidylyltransferase (CDS1, TAM41); EC 2.7.7.41
7. Glycerol 3-phosphate + CDP-DG(15:1(9Z)/16:1(11Z)) => Cytidine monophosphate + PGP(15:1(9Z)/16:1(11Z)) + Hydrogen Ion; catalysed by CDP-diacylglycerol--glycerol-3-phosphate 3-phosphatidyltransferase (PGS1); EC 2.7.8.5
8. PGP(15:1(9Z)/16:1(11Z)) + Water => PG(15:1(9Z)/16:1(11Z)) + Phosphate; catalysed by Phosphatidylglycerophosphatase GEP4, mitochondrial (GEP4); EC 3.1.3.27
9. PG(15:1(9Z)/16:1(11Z)) + CDP-DG(16:1(11Z)/25:0) => Cytidine monophosphate + CL(15:1(9Z)/16:1(11Z)/16:1(11Z)/25:0) + Hydrogen Ion; catalysed by Cardiolipin synthase (CMP-forming) (CRD1); EC 2.7.8.41
10. CL(15:1(9Z)/16:1(11Z)/16:1(11Z)/25:0) => CL(15:1(9Z)/16:1(11Z)/16:1(11Z)/25:0) (the change is not specified)
11. CL(15:1(9Z)/16:1(11Z)/16:1(11Z)/25:0) => 1-MLCL(0:0/16:0/16:0/16:0); catalysed by lipase Cldp1 (CENPK1137D_3078)
12. 1-MLCL(0:0/16:0/16:0/16:0) => 2-MLCL(16:0/16:0/16:0/0:0)
13. 2-MLCL(16:0/16:0/16:0/0:0) => 2-MLCL(16:0/16:0/16:0/0:0) (the change is not specified)
14. 2-MLCL(16:0/16:0/16:0/0:0) => CL(15:1(9Z)/16:1(11Z)/16:1(11Z)/25:0); catalysed by transacylase Taz1p (CENPK1137D_1833)

Proteins:
Glycerol-3-phosphate O-acyltransferase 2 (GPT2, P36148); Glycerol-3-phosphate O-acyltransferase 1 (SCT1, P32784); acyl-CoA:lyso-phospholipid acyltransferase (ALE1, Q08548); Probable 1-acyl-sn-glycerol-3-phosphate acyltransferase (SLC1, P33333); Lipase 4 (TGL4, P36165); Lysophosphatidic acid:oleoyl-CoA acyltransferase 1 (LOA1, Q06508); Lipase 5 (TGL5, Q12043); CDP-diacylglycerol--glycerol-3-phosphate 3-phosphatidyltransferase (PGS1, P25578); Phosphatidate cytidylyltransferase, mitochondrial (TAM41, P53230); Phosphatidylglycerophosphatase GEP4, mitochondrial (GEP4, P38812); Protein UPS1, mitochondrial (UPS1, Q05776); Mitochondrial distribution and morphology protein 34 (MDM34, P53083); Phosphatidate cytidylyltransferase (CDS1, P38221); Mitochondrial distribution and morphology protein 35 (MDM35, O60200); Maintenance of mitochondrial morphology protein 1 (MMM1, P41800); Mitochondrial distribution and morphology protein 10 (MDM10, P18409); Mitochondrial distribution and morphology protein 12 (MDM12, Q92328); Cardiolipin synthase (CMP-forming) (CRD1, Q07560); lipase Cldp1 (CENPK1137D_3078, N1P9W4); transacylase Taz1p (CENPK1137D_1833, N1NWI7)

Metabolites:
(2E)-Hexadecenoyl-CoA; 1-MLCL(0:0/16:0/16:0/16:0); 1-palmitoylglycerol 3-phosphate; 2-MLCL(16:0/16:0/16:0/0:0); CDP-DG(15:1(9Z)/16:1(11Z)); CDP-DG(16:1(11Z)/25:0); CL(15:1(9Z)/16:1(11Z)/16:1(11Z)/25:0); Coenzyme A; Cytidine monophosphate; Cytidine triphosphate; Glycerol 3-phosphate; Glycerone phosphate; Hydrogen Ion; NADP; NADPH; PA(15:1(9Z)/16:1(11Z)); PG(15:1(9Z)/16:1(11Z)); PGP(15:1(9Z)/16:1(11Z)); Palmityl-CoA; Phosphate; Pyrophosphate; Water

References:
PMID 8196651, PMID 7961476, PMID 15210723, PMID 7476212, PMID 8789261, PMID 9169874, PMID 11544256, PMID 8196765, PMID 24374639, PMID 7608137, PMID 1332308, PMID 8972579, PMID 8203164